Anthocyanin biosynthesis in Loigolactobacillus coryniformis subsp. coryniformis CECT 5711
Subsystem of Lactobacillus coryniformis subsp. coryniformis CECT 5711 (Tjmoutinho/Lactobacillus), a genome-scale metabolic model of Loigolactobacillus coryniformis subsp. coryniformis CECT 5711. It holds 6 reactions and 1 gene.
The model file names no subsystems; reactions are grouped by the subsystem or pathway that their identifiers have in BiGG, VMH, KEGG or MetaCyc, so a group may be only a fragment of its pathway.

1. hydroxycinnamoyl-CoA:anthocyanidin 3,5-diglucoside 5-O-glucoside-6'''-O-hydroxycinnamoyltransferase, EC 2.3.1.153
   4-Coumaroyl-CoA + Pelargonin <=> CoA + Pelargonidin 3-O-beta-D-glucoside 5-O-(6-coumaroyl-beta-D-glucoside)  (cytosol)
   Genes: 1185325_._3_._peg_._707

2. hydroxycinnamoyl-CoA:anthocyanidin 3,5-diglucoside 5-O-glucoside-6'''-O-hydroxycinnamoyltransferase, EC 2.3.1.153
   Caffeoyl-CoA + Cyanin <=> CoA + Cyanidin 3-glucoside 5-caffeoylglucoside  (cytosol)
   Genes: 1185325_._3_._peg_._707

3. hydroxycinnamoyl-CoA:anthocyanidin 3,5-diglucoside 5-O-glucoside-6'''-O-hydroxycinnamoyltransferase, EC 2.3.1.153
   Caffeoyl-CoA + Delphin <=> CoA + Delphinidin 3-glucoside 5-caffoyl-glucoside  (cytosol)
   Genes: 1185325_._3_._peg_._707

4. hydroxycinnamoyl-CoA:anthocyanidin 3,5-diglucoside 5-O-glucoside-6'''-O-hydroxycinnamoyltransferase, EC 2.3.1.153
   4-Coumaroyl-CoA + Delphin <=> CoA + Delphinidin 3-O-beta-D-glucoside 5-O-(6-coumaroyl-beta-D-glucoside)  (cytosol)
   Genes: 1185325_._3_._peg_._707

5. hydroxycinnamoyl-CoA:anthocyanidin 3,5-diglucoside 5-O-glucoside-6'''-O-hydroxycinnamoyltransferase, EC 2.3.1.153
   Caffeoyl-CoA + Pelargonin <=> CoA + Pelargonidin 3-glucoside 5-caffeoylglucoside  (cytosol)
   Genes: 1185325_._3_._peg_._707

6. hydroxycinnamoyl-CoA:anthocyanidin 3,5-diglucoside 5-O-glucoside-6'''-O-hydroxycinnamoyltransferase, EC 2.3.1.153
   4-Coumaroyl-CoA + Cyanin <=> CoA + Cyanidin 3-O-beta-D-glucoside 5-O-(6-coumaroyl-beta-D-glucoside)  (cytosol)
   Genes: 1185325_._3_._peg_._707